Shewanella_sp_S7_bc7_testmultiplegenomes (TheMEMOLab/SalmonMicrobialGenomeAtlas_SMGA): Nicotinate and nicotinamide metabolism
Organism: Shewanella sp. S7
14 reactions and 16 genes.
The model file names no subsystems; reactions are grouped by the subsystem or pathway that their identifiers have in BiGG, VMH, KEGG or MetaCyc, so a group may be only a fragment of its pathway.

reaction | equation | compartment | EC | gene rule | PMID
ATP NAD plus 2 phosphotransferase | ATP + NAD+ <-> H+ + ADP + NADP+ | cytosol | 2.7.1.23 | Shewanella_sp._S7_bc7__testmultiplegenomes.RAST.CDS.3989 | -
NADPH NAD plus oxidoreductase | NAD+ + NADPH -> NADH + NADP+ | cytosol | 1.6.1.1, 1.6.1.2, 1.6.1.3 | Shewanella_sp._S7_bc7__testmultiplegenomes.RAST.CDS.1671 or Shewanella_sp._S7_bc7__testmultiplegenomes.RAST.CDS.1671 or Shewanella_sp._S7_bc7__testmultiplegenomes.RAST.CDS.1672 | -
ATP nicotinamide nucleotide adenylyltransferase | ATP + NMN -> Diphosphate + NAD+ | cytosol | 2.7.7.1, 2.7.7.18 | Shewanella_sp._S7_bc7__testmultiplegenomes.RAST.CDS.1448 | -
L aspartate oxygen oxidoreductase | O2 + L-Aspartate -> H+ + Hydrogen peroxide + Iminoaspartate | cytosol | 1.4.3.16 | Shewanella_sp._S7_bc7__testmultiplegenomes.RAST.CDS.3876 | -
glycerone phosphate iminosuccinate alkyltransferase cyclizing | Iminoaspartate + Dihydroxyacetone phosphate -> 2 H2O + Phosphate + Quinolinate | cytosol | 2.5.1.72 | Shewanella_sp._S7_bc7__testmultiplegenomes.RAST.CDS.213 | -
Nicotinate nucleotide pyrophosphate phosphoribosyltransferase carboxylating | H+ + 5-Phospho-alpha-D-ribose 1-diphosphate + Quinolinate -> Diphosphate + CO2 + Nicotinate D-ribonucleotide | cytosol | 2.4.2.19 | Shewanella_sp._S7_bc7__testmultiplegenomes.RAST.CDS.2052 | -
Nicotinamide D ribonucleotide amidohydrolase | H2O + NMN <-> Ammonium + Nicotinate D-ribonucleotide | cytosol | 3.5.1.42 | Shewanella_sp._S7_bc7__testmultiplegenomes.RAST.CDS.2273 | -
ATP nicotinamide nucleotide adenylyltransferase | ATP + Nicotinate D-ribonucleotide <-> Diphosphate + Deamino-NAD+ | cytosol | 2.7.7.1, 2.7.7.18 | Shewanella_sp._S7_bc7__testmultiplegenomes.RAST.CDS.1448 | -
deamido NAD plus ammonia ligase AMP forming | ATP + Ammonium + Deamino-NAD+ -> 2 H+ + Diphosphate + AMP + NAD+ | cytosol | 6.3.1.5, 6.3.5.1 | Shewanella_sp._S7_bc7__testmultiplegenomes.RAST.CDS.699 | -
Nicotinate D ribonucleotide phosphohydrolase | H2O + Nicotinate D-ribonucleotide -> Phosphate + Nicotinate D-ribonucleoside | cytosol | 3.1.3.5 | Shewanella_sp._S7_bc7__testmultiplegenomes.RAST.CDS.1263 or (Shewanella_sp._S7_bc7__testmultiplegenomes.RAST.CDS.744 or Shewanella_sp._S7_bc7__testmultiplegenomes.RAST.CDS.1137) or (Shewanella_sp._S7_bc7__testmultiplegenomes.RAST.CDS.4475 or Shewanella_sp._S7_bc7__testmultiplegenomes.RAST.CDS.1263) | -
Nicotinate D ribonucleoside orthophosphate ribosyltransferase | Phosphate + Nicotinate D-ribonucleoside <-> H+ + Alpha-D-Ribose 1-phosphate + Nicotinate | cytosol | 2.4.2.1 | Shewanella_sp._S7_bc7__testmultiplegenomes.RAST.CDS.4445 or Shewanella_sp._S7_bc7__testmultiplegenomes.RAST.CDS.1399 | -
N Ribosylnicotinamide orthophosphate ribosyltransferase | Phosphate + N Ribosylnicotinamide <-> H+ + Alpha-D-Ribose 1-phosphate + Nicotinamide | cytosol | 2.4.2.1 | Shewanella_sp._S7_bc7__testmultiplegenomes.RAST.CDS.4445 or Shewanella_sp._S7_bc7__testmultiplegenomes.RAST.CDS.1399 | -
nicotinamide D ribonucleotide diphosphate phospho alpha D ribosyltransferase | Diphosphate + NMN <-> 5-Phospho-alpha-D-ribose 1-diphosphate + Nicotinamide | cytosol | 2.4.2.12 | Shewanella_sp._S7_bc7__testmultiplegenomes.RAST.CDS.760 | -
Nicotinamide ribonucleotide phosphohydrolase | H2O + NMN -> Phosphate + N Ribosylnicotinamide | cytosol | 3.1.3.5 | (Shewanella_sp._S7_bc7__testmultiplegenomes.RAST.CDS.744 or Shewanella_sp._S7_bc7__testmultiplegenomes.RAST.CDS.1137) or Shewanella_sp._S7_bc7__testmultiplegenomes.RAST.CDS.1263 | -

Genes: Shewanella_sp._S7_bc7__testmultiplegenomes.RAST.CDS.3989, Shewanella_sp._S7_bc7__testmultiplegenomes.RAST.CDS.1671, Shewanella_sp._S7_bc7__testmultiplegenomes.RAST.CDS.1672, Shewanella_sp._S7_bc7__testmultiplegenomes.RAST.CDS.1448, Shewanella_sp._S7_bc7__testmultiplegenomes.RAST.CDS.699, Shewanella_sp._S7_bc7__testmultiplegenomes.RAST.CDS.3876, Shewanella_sp._S7_bc7__testmultiplegenomes.RAST.CDS.760, Shewanella_sp._S7_bc7__testmultiplegenomes.RAST.CDS.4445, Shewanella_sp._S7_bc7__testmultiplegenomes.RAST.CDS.1399, Shewanella_sp._S7_bc7__testmultiplegenomes.RAST.CDS.2273, Shewanella_sp._S7_bc7__testmultiplegenomes.RAST.CDS.744, Shewanella_sp._S7_bc7__testmultiplegenomes.RAST.CDS.1137, Shewanella_sp._S7_bc7__testmultiplegenomes.RAST.CDS.1263, Shewanella_sp._S7_bc7__testmultiplegenomes.RAST.CDS.4475, Shewanella_sp._S7_bc7__testmultiplegenomes.RAST.CDS.2052, Shewanella_sp._S7_bc7__testmultiplegenomes.RAST.CDS.213